One subsystem of Mergem of Model Exported from COBRA Toolbox translated to bigg (mergem v1.1.0) (felipeg210303/Bacillus_GEMs_Paper), a genome-scale metabolic model of Bacillus subtilis subsp. subtilis str. 168: 24 reactions and 24 genes.
The model file names no subsystems; reactions are grouped by the subsystem or pathway that their identifiers have in BiGG, VMH, KEGG or MetaCyc, so a group may be only a fragment of its pathway.

1. UDP-glucose 4-epimerase (EC 5.1.3.2)
   UDP-glucose|UDPglucose|UDP-D-glucose|Uridine diphosphate glucose|UDP-alpha-D-glucose|udp-d-glucose ⇌ UDP-D-galactose|UDP-galactose|UDP-D-galactopyranose|UDPgalactose|udp-galactose  (unknown or cytosol or extracellular)
   Genes: galE

2. Phosphopentomutase (EC 5.4.2.7), EC 5.4.2.2
   alpha-D-Ribose 1-phosphate|Ribose 1-phosphate|D-Ribose 1-phosphate|alpha-D-Ribose1-phosphate|D-ribose-1-phosphate|D-ribose 1-phosphate ⇌ D-Ribose 5-phosphate|Ribose 5-phosphate|alpha-D-Ribose 5-phosphate|alpha-D-Ribose5-phosphate|D-ribose-5-phosphate|D-ribose 5-phosphate|ribose-5-phosphate  (unknown or cytosol or extracellular)
   Genes: deoB

3. Altronate hydrolase (EC 4.2.1.7)
   D-Altronate|D-altronate|D-altronatete → 2-Dehydro-3-deoxy-D-gluconate|2-dehydro-3-deoxy-D-gluconate|2-keto-3-deoxygluconate + H2O|Water|HO-|OH-|h2o  (unknown or cytosol or extracellular)
   Genes: uxaA

4. 2-dehydro-3-deoxygluconate kinase (EC 2.7.1.45), EC 2.7.1.178
   2-Dehydro-3-deoxy-D-gluconate|2-dehydro-3-deoxy-D-gluconate|2-keto-3-deoxygluconate + ATP|Adenosine 5'-triphosphate|atp → 2-Dehydro-3-deoxy-6-phospho-D-gluconate|6-Phospho-2-dehydro-3-deoxy-D-gluconate|2-Keto-3-deoxy-6-phosphogluconate|2-Dehydro-3-deoxy-D-gluconate 6-phosphate|2-Dehydro-3-deoxy-D-gluconate6-phosphate|2-keto-3-deoxy-6-phosphogluconate|2-dehydro-3-deoxy-D-gluconate 6-phosphate|2-keto-3-deoxy-6-phospho-gluconate + ADP|Adenosine 5'-diphosphate|adp  (unknown or cytosol or extracellular)
   Genes: kdgK

5. 6-phospho-beta-glucosidase (EC 3.2.1.86)
   6-Phospho-beta-D-glucosyl-(1,4)-D-glucose|cellobiose-6-phoshate|6-phospho-beta-D-glucoside-(1,4)-D-glucose|cellobiose 6-phoshate + H2O|Water|HO-|OH-|h2o ⇌ D-Glucose|Grape sugar|alpha-D-Glucose|Dextrose|alpha-D-glucose|D-glucose|Glucose|glucose + D-Glucose 6-phosphate  (unknown or cytosol or extracellular)
   Genes: licH or bglA

6. N-acetylglucosamine-6-phosphate deacetylase (EC 3.5.1.25)
   N-Acetyl-D-glucosamine 6-phosphate|N-acetyl-D-glucosamine 6-phosphate + H2O|Water|HO-|OH-|h2o ⇌ Acetate|Acetic acid|Ethanoic acid|Glacial acetic acid|acetate|ACET + D-Glucosamine 6-phosphate|D-Glucosamine phosphate|D-Glucosamine6-phosphate|D-glucosamine 6-phosphate|d-glucosamine-6-phosphate  (unknown or cytosol or extracellular)
   Genes: nagA

7. 2-methylisocitrate dehydratase (EC 4.2.1.99)|Aconitate hydratase (EC 4.2.1.3)
   (2S,3R)-3-Hydroxybutane-1,2,3-tricarboxylate|Methylisocitrate|Methylisocitric acid|methylisocitrate|(2S,3R)-3-hydroxybutane-1,2,3-tricarboxylate ⇌ (Z)-But-2-ene-1,2,3-tricarboxylate|2-methyl-cis-aconitase|cis-2-Methylaconitate + H2O|Water|HO-|OH-|h2o  (unknown or cytosol or extracellular)
   Genes: citB

8. 6-phospho-beta-glucosidase (EC 3.2.1.86)
   Arbutin 6-phosphate|Arbutin-6P|arbutin 6-phosphate + H2O|Water|HO-|OH-|h2o → D-Glucose 6-phosphate|Glucose 6-phosphate|Robison ester|alpha-D-Glucose 6-phosphate|D-Glucose6-phosphate|alpha-D-glucose-6-phosphate|D-glucose-6-phosphate|D-glucose 6-phosphate|glucose-6-phosphate + Hydroquinone;  (unknown or cytosol or extracellular)
   Genes: bglA

9. 5'-nucleotidase (EC 3.1.3.5)|UDP-sugar hydrolase (EC 3.6.1.45)
   H2O|Water|HO-|OH-|h2o + UDP-N-acetyl-D-glucosamine|UDP-N-acetylglucosamine|udp-n-acetyl-d-glucosamine → N-Acetyl-D-glucosamine 1-phosphate|N-Acetyl-alpha-D-glucosamine 1-phosphate|N-Acetyl-D-glucosamine1-phosphate|N-acetyl-alpha-D-glucosamine 1-phosphate + UMP|Uridylic acid|Uridine monophosphate|Uridine 5'-monophosphate|5'Uridylic acid|ump  (unknown or cytosol or extracellular)
   Genes: yunD

10. 5'-nucleotidase (EC 3.1.3.5)|UDP-sugar hydrolase (EC 3.6.1.45)
   H2O|Water|HO-|OH-|h2o + UDP-glucuronate|UDPglucuronate|UDP-D-glucuronate|UDP-alpha-D-glucuronate|udp-d-glucuronate → D-Glucuronate 1-phosphate + UMP|Uridylic acid|Uridine monophosphate|Uridine 5'-monophosphate|5'Uridylic acid|ump  (unknown or cytosol or extracellular)
   Genes: yunD

11. Maltose O-acetyltransferase (EC 2.3.1.79)
   Acetyl-CoA|Acetyl coenzyme A|acetyl-coA|acetyl-CoA|acetyl-coa + Maltose|Malt sugar|1-alpha-D-Glucopyranosyl-4-alpha-D-glucopyranose|maltose → Acetyl-maltose + CoA|Coenzyme A|CoA-SH|CoenzymeA|coA|coenzyme a  (unknown or cytosol or extracellular)
   Genes: maa

12. Glucarate dehydratase (EC 4.2.1.40)
   D-Glucarate|D-Glucaric acid|L-Gularic acid|d-Saccharic acid|D-Glucosaccharic acid|d-glucarate → 5-Dehydro-4-deoxy-D-glucarate + H2O|Water|HO-|OH-|h2o  (unknown or cytosol or extracellular)
   Genes: gudD

13. Inosose dehydratase (EC 4.2.1.44)
   2,4,6/3,5-Pentahydroxycyclohexanone|scyllo-Inosose|2-Inosose|2-inosose → 3,5/4-Trihydroxycyclohexa-1,2-dione|D-2,3-Diketo 4-deoxy-epi-inositol|DKDI|D-2,3-diketo-4-deoxy-epi-inositol|3D-(3,5/4)-Trihydroxycyclohexa-1,2-dione|D-2,3-Diketo-4-deoxy-epi-inositol|(3R,4S,5R)-3,4,5-Trihydroxy-1,2-cyclohexanedione + H2O|Water|HO-|OH-|h2o  (unknown or cytosol or extracellular)
   Genes: iolE

14. Rhamnulokinase (EC 2.7.1.5)
   ATP|Adenosine 5'-triphosphate|atp + L-Rhamnulose → ADP|Adenosine 5'-diphosphate|adp + L-Rhamnulose 1-phosphate  (unknown or cytosol or extracellular)
   Genes: rhaB

15. Isovaleryl-CoA dehydrogenase (EC 1.3.99.10), EC 1.3.8.4, 1.3.8.7
   FAD|Flavin adenine dinucleotide|Flavin adenine dinucleotide oxidized|Flavinadeninedinucleotideoxidized|fad + 3-Methylbutanoyl-CoA|Isovaleryl-CoA|isovaleryl-CoA ⇌ 3-Methylcrotonyl-CoA|3-Methylbut-2-enoyl-CoA|3-Methylcrotonoyl-CoA|Dimethylacryloyl-CoA|3-methylcrotonyl-CoA + FADH2|Flavin adenine dinucleotide reduced|Flavinadeninedinucleotidereduced|fadh2  (unknown or cytosol or extracellular)
   Genes: ldeJ

16. Dihydropteridine reductase (EC 1.5.1.34)|Oxygen-insensitive NAD(P)h nitroreductase (EC 1.-.-.-)
   NADP+|NADP|Nicotinamide adenine dinucleotide phosphate|beta-Nicotinamide adenine dinucleotide phosphate|TPN|Triphosphopyridine nucleotide|Nicotinamide adenine dinucleotide phosphate -|Nicotinamideadeninedinucleotidephosphate|nadp + Tetrahydropteridine|5,6,7,8-Tetrahydropteridine ⇌ Dihydropteridine|6,7-Dihydropteridine + H+|h+ + NADPH|TPNH|Nicotinamide adenine dinucleotide phosphate - reduced|Nicotinamideadeninedinucleotidephosphate-reduced|nadph  (unknown or cytosol or extracellular)
   Genes: hypO or ydgI or ydfN or noxC

17. R00605, EC 1.1.1.244
   Methanol|Methyl alcohol + NAD+|NAD|Nicotinamide adenine dinucleotide|DPN|Diphosphopyridine nucleotide|Nadide|Nicotinamideadeninedinucleotide|nad ⇌ Formaldehyde|Methanal|Oxomethane|Oxomethylene|Methylene oxide|Formalin|formaldehyde + H+|h+ + NADH|DPNH|Nicotinamide adenine dinucleotide - reduced|Nicotinamideadeninedinucleotide-reduced|nadh  (unknown or cytosol or extracellular)

18. D-Mannitol-1-phosphate:NAD+5-oxidoreductase, EC 1.1.1.17
   D-Fructose6-phosphate + H+|h+ + NADH|DPNH|Nicotinamide adenine dinucleotide - reduced|Nicotinamideadeninedinucleotide-reduced|nadh → D-Mannitol 1-phosphate|D-mannitol-1-phosphate|D-mannitol 1-phosphate + NAD+|NAD|Nicotinamide adenine dinucleotide|DPN|Diphosphopyridine nucleotide|Nadide|Nicotinamideadeninedinucleotide|nad  (unknown or cytosol or extracellular)
   Genes: mtlD

19. D-malic enzyme (EC 1.1.1.83)|Tartrate decarboxylase (EC 4.1.1.73)|Tartrate dehydrogenase (EC 1.1.1.93)
   (R)-Malate|D-Malate|D-Malic acid + NAD+|NAD|Nicotinamide adenine dinucleotide|DPN|Diphosphopyridine nucleotide|Nadide|Nicotinamideadeninedinucleotide|nad → CO2|Carbon dioxide|co2 + NADH|DPNH|Nicotinamide adenine dinucleotide - reduced|Nicotinamideadeninedinucleotide-reduced|nadh + Pyruvate|Pyruvic acid|2-Oxopropanoate|2-Oxopropanoic acid|Pyroracemic acid|pyruvate  (unknown or cytosol or extracellular)
   Genes: ycsA

20. R01034, EC 1.1.1.6
   Glycerol|Glycerin|1,2,3-Trihydroxypropane|1,2,3-Propanetriol|glycerol|GLYC + NAD+|NAD|Nicotinamide adenine dinucleotide|DPN|Diphosphopyridine nucleotide|Nadide|Nicotinamideadeninedinucleotide|nad ⇌ Glycerone|Dihydroxyacetone|1,3-Dihydroxyacetone|1,3-Dihydroxy-2-propanone|1,3-Dihydroxypropan-2-one + H+|h+ + NADH|DPNH|Nicotinamide adenine dinucleotide - reduced|Nicotinamideadeninedinucleotide-reduced|nadh  (unknown or cytosol or extracellular)

21. D-mannonate oxidoreductase (EC 1.1.1.57)
   D-Mannonate|D-mannonate + NAD+|NAD|Nicotinamide adenine dinucleotide|DPN|Diphosphopyridine nucleotide|Nadide|Nicotinamideadeninedinucleotide|nad ⇌ D-Fructuronate|D-fructuronate|D-Fructuronic acid + H+|h+ + NADH|DPNH|Nicotinamide adenine dinucleotide - reduced|Nicotinamideadeninedinucleotide-reduced|nadh  (unknown or cytosol or extracellular)
   Genes: uxuB

22. R05571, EC 1.1.1.251, 1.1.1.
   Galactitol 1-phosphate|D-Galactitol 1-phosphate|L-Galactitol 6-phosphate + NAD+|NAD|Nicotinamide adenine dinucleotide|DPN|Diphosphopyridine nucleotide|Nadide|Nicotinamideadeninedinucleotide|nad ⇌ H+|h+ + NADH|DPNH|Nicotinamide adenine dinucleotide - reduced|Nicotinamideadeninedinucleotide-reduced|nadh + D-Tagatose 6-phosphate|D-tagatose 6-phosphate  (unknown or cytosol or extracellular)

23. 3-hydroxyacyl-CoA dehydrogenase (EC 1.1.1.35)|Enoyl-CoA hydratase [isoleucine degradation] (EC 4.2.1.17), EC 1.1.1.157
   (3S)-3-Hydroxyadipyl-CoA + NAD+|NAD|Nicotinamide adenine dinucleotide|DPN|Diphosphopyridine nucleotide|Nadide|Nicotinamideadeninedinucleotide|nad ⇌ H+|h+ + NADH|DPNH|Nicotinamide adenine dinucleotide - reduced|Nicotinamideadeninedinucleotide-reduced|nadh + 3-Oxoadipyl-CoA  (unknown or cytosol or extracellular)
   Genes: fadN

24. 1-phosphofructokinase (EC 2.7.1.56)|Tagatose-6-phosphate kinase (EC 2.7.1.144);6-phosphofructokinase (EC 2.7.1.11)(BSU29190)
   ATP|Adenosine 5'-triphosphate|atp + D-Tagatose 6-phosphate|D-tagatose 6-phosphate → ADP|Adenosine 5'-diphosphate|adp + D-Tagatose 1,6-bisphosphate|D-tagatose 1,6-bisphosphate|D-Tagatose 1,6-biphosphate  (unknown or cytosol or extracellular)
   Genes: pfkA or fruK

Subsystem: Alternate Carbon Metabolism